One subsystem of GCF_964250425.1 (pascalaldo/bigg_models_data), a genome-scale metabolic model of an organism or community that the file does not name: 5 reactions and 13 genes.
The model file names no subsystems; reactions are grouped by the subsystem or pathway that their identifiers have in BiGG, VMH, KEGG or MetaCyc, so a group may be only a fragment of its pathway.

1. Alanyl aminopeptidase (cys-gly), EC 3.4.11.1, 3.4.11.2, 3.4.11.23, 3.4.13.-, 3.4.13.18
   Cys Gly + H2O -> L-Cysteine + Glycine  (cytosol)
   Genes: CLOINNGCF_964250425_00845 or CLOINNGCF_964250425_19105 or CLOINNGCF_964250425_19235 or (CLOINNGCF_964250425_06665 and CLOINNGCF_964250425_13070)

2. Cysteine Desulfhydrase, EC 4.4.1.1, 4.4.1.28, 4.4.1.8
   L-Cysteine + H2O -> Hydrogen sulfide + Ammonium + Pyruvate  (cytosol)
   Genes: CLOINNGCF_964250425_03720 or CLOINNGCF_964250425_08155 or CLOINNGCF_964250425_19240 or CLOINNGCF_964250425_20800

3. Cysteine synthase, EC 2.5.1.47, 2.5.1.65
   O-Acetyl-L-serine + Hydrogen sulfide -> Acetate + L-Cysteine + H+  (cytosol)
   Genes: CLOINNGCF_964250425_11545 or CLOINNGCF_964250425_17790 or CLOINNGCF_964250425_18085

4. Cysteine desulfurase
   L-Cysteine <-> L-Alanine + Sulfur  (cytosol)
   Genes: CLOINNGCF_964250425_00845

5. Serine O-acetyltransferase, EC 2.3.1.30
   Acetyl-CoA + L-Serine <-> O-Acetyl-L-serine + CoA  (cytosol)
   Genes: CLOINNGCF_964250425_18090

Subsystem: Cysteine Metabolism